One subsystem of EMBL GEMs Lactobacillus amylolyticus L6, a genome-scale metabolic model of Lactobacillus amylolyticus L6: 4 reactions and 3 genes.
The model file names no subsystems; reactions are grouped by the subsystem or pathway that their identifiers have in BiGG, VMH, KEGG or MetaCyc, so a group may be only a fragment of its pathway.

reaction | equation | compartment | EC | gene rule | PMID
Murein polymerizing transglycosylase | 2 Undecaprenyl-diphospho-N-acetylmuramoyl-(N-acetylglucosamine)-L-ala-D-glu-meso-2,6-diaminopimeloyl-D-ala-D-ala [cytosol] -> 2 H+ [cytosol] + 2 Undecaprenyl diphosphate [cytosol] + Two linked disacharide pentapeptide murein units (uncrosslinked, middle of chain) [periplasm] | several | - | WP_080881218.1 or WP_080881473.1 | -
Murein D,D-carboxypeptidase (murein5p5p) (periplasm) | H2O + Two linked disacharide pentapeptide murein units (uncrosslinked, middle of chain) -> D-Alanine + Two linked disacharide pentapeptide and tetrapeptide murein units (uncrosslinked, middle of chain) | periplasm | 3.4.16.4 | WP_080881212.1 | -
Murein D,D-carboxypeptidase (murein5p4p) (periplasm) | H2O + Two linked disacharide pentapeptide and tetrapeptide murein units (uncrosslinked, middle of chain) -> D-Alanine + Two linked disacharide tetrapeptide murein units (uncrosslinked, middle of chain) | periplasm | 3.4.16.4 | WP_080881212.1 | -
Murein L,D-carboxypeptidase (murein4p4p) (periplasm) | H2O + Two linked disacharide tetrapeptide murein units (uncrosslinked, middle of chain) -> D-Alanine + Two linked disacharide tetrapeptide and tripeptide murein units (uncrosslinked, middle of chain) | periplasm | 3.4.17.13 | - | -

Subsystem: Murein Biosynthesis